Glycerophospholipid metabolism in Salmonella enterica subsp. enterica serovar Typhimurium str. U288
Subsystem of Path2Models BMID000000142610, a genome-scale metabolic model of Salmonella enterica subsp. enterica serovar Typhimurium str. U288. It holds 30 reactions and 45 genes.
The model assigns no subsystems; reactions are grouped by the KEGG pathway of their KEGG reaction, so a group may be only a fragment of its pathway. Arrows are two-way because the pipeline did not curate directions.

reaction | equation | compartment | EC | gene rule | PMID
MNXR58187_i: CDP-diacylglycerol:L-serine 3-phosphatidyltransferase | H(+) + CMP + 3-sn-phosphatidyl-L-serine <=> a CDP-diacylglycerol + L-serine | intracellular | 2.7.8.8 | STU288_01275 or MetaCyc_GH9O_322_MONOMER | -
MNXR5890_i: CTP:phosphatidate cytidyltransferase | H(+) + diphosphate(3-) + a CDP-diacylglycerol <=> H(+) + a 1,2-diacylglycerol-3-phosphate + CTP(3-) | intracellular | 2.7.7.41 | STU288_01120 or MetaCyc_GH9O_284_MONOMER | -
MNXR7806_i: acyl-CoA:1-acyl-sn-glycerol-3-phosphate 2-O-acyltransferase | a 1,2-diacylglycerol-3-phosphate + CoA <=> 1-acyl-sn-glycerol 3-phosphate + acyl-CoA | intracellular | 2.3.1.51 | STU288_16070 or MetaCyc_GH9O_3953_MONOMER | -
MNXR6027_i: acyl-CoA:sn-glycerol-3-phosphate 1-O-acyltransferase | CoA + 1-acyl-sn-glycerol 3-phosphate <=> acyl-CoA + sn-glycerol 3-phosphate(2-) | intracellular | 2.3.1.15 | STU288_02290 or STU288_16250 or STU288_21270 or MetaCyc_GH9O_3992_MONOMER or MetaCyc_GH9O_5207_MONOMER | -
MNXR2803_i: sn-Glycero-3-phosphoethanolamine glycerophosphohydrolase | H2O + sn-glycero-3-phosphoethanolamine zwitterion <=> H(+) + ethanolamine + sn-glycerol 3-phosphate(2-) | intracellular | 3.1.4.2, 3.1.4.46 | STU288_07785 or STU288_17955 | -
MNXR1921_i: ethanolamine ammonia-lyase (acetaldehyde-forming) | NH4(+) + acetaldehyde <=> ethanolamine | intracellular | 4.3.1.7 | STU288_08655 or STU288_08660 or STU288_08665 or MetaCyc_GH9O_494_MONOMER | -
MNXR57369_i: L-1-phosphatidylethanolamine:L-serine phosphatidyltransferase | ethanolamine + 3-sn-phosphatidyl-L-serine <=> sn-glycero-3-phosphoethanolamine zwitterion + L-serine | intracellular | 2.7.8.29 | STU288_21835 | -
MNXR56216_i: Phosphatidylethanolamine 2-acylhydrolase | H2O + sn-glycero-3-phosphoethanolamine zwitterion <=> H(+) + fatty acid anion + 1-acyl-sn-glycero-3-phosphoethanolamine | intracellular | 3.1.1.4 | STU288_19945 or MetaCyc_GH9O_4900_MONOMER | -
MNXR56256_i: Phosphatidylcholine 1-acylhydrolase | H(+) + 2-acylglycerophosphocholine + fatty acid anion <=> H(+) + a 1,2-diacyl-sn-glycero-3-phosphocholine + H2O | intracellular | 3.1.1.32 | STU288_19945 | -
MNXR59236_i: Phosphatidylcholine 2-acylhydrolase | H(+) + fatty acid anion + 1-acylglycerophosphocholine <=> H(+) + a 1,2-diacyl-sn-glycero-3-phosphocholine + H2O | intracellular | 3.1.1.4 | STU288_19945 or MetaCyc_GH9O_4900_MONOMER | -
MNXR59587_i: Phosphatidylserine 1-acylhydrolase | H2O + 3-sn-phosphatidyl-L-serine <=> 2-acyl-sn-glycero-3-phosphoserine + fatty acid anion | intracellular | 3.1.1.32 | STU288_19945 | -
MNXR56235_i: Phosphatidylethanolamine 1-acylhydrolase | H2O + sn-glycero-3-phosphoethanolamine zwitterion <=> H(+) + fatty acid anion + 2-acyl-sn-glycero-3-phosphoethanolamine | intracellular | 3.1.1.32 | STU288_19945 | -
MNXR56242_i: 1-Acyl-sn-glycero-3-phosphoethanolamine aldehydohydrolase | H2O + 1-acyl-sn-glycero-3-phosphoethanolamine <=> H(+) + sn-glycero-3-phosphoethanolamine zwitterion + fatty acid anion | intracellular | 3.1.1.5 | STU288_19965 | -
MNXR5602_i: L-2-Lysophosphatidylethanolamine aldehydohydrolase | H2O + 2-acyl-sn-glycero-3-phosphoethanolamine <=> sn-glycero-3-phosphoethanolamine zwitterion + fatty acid anion | intracellular | 3.1.1.5 | STU288_19965 | -
MNXR56382_i: R02744 | H2O + 2-acylglycerophosphocholine <=> H(+) + L-alpha-glycerophosphocholine + fatty acid anion | intracellular | 3.1.1.5 | STU288_19965 or MetaCyc_GH9O_4904_MONOMER | -
MNXR54747_i: 1-Acyl-sn-glycero-3-phosphocholine acylhydrolase | H2O + 1-acylglycerophosphocholine <=> L-alpha-glycerophosphocholine + fatty acid anion | intracellular | 3.1.1.4, 3.1.1.5 | STU288_19965 | -
MNXR2802_i: sn-Glycero-3-phosphocholine glycerophosphohydrolase | H2O + L-alpha-glycerophosphocholine <=> H(+) + sn-glycerol 3-phosphate(2-) + choline | intracellular | 3.1.4.2, 3.1.4.46 | STU288_07785 or STU288_17955 | -
MNXR2438_i: sn-Glycerol-3-phosphate:NAD+ 2-oxidoreductase | H(+) + NADH(2-) + glycerone phosphate <=> sn-glycerol 3-phosphate(2-) + NAD(+) | intracellular | 1.1.1.261, 1.1.1.8, 1.1.1.94 | STU288_18695 | -
MNXR2439_i: sn-Glycerol-3-phosphate:NADP+ 2-oxidoreductase | H(+) + NADPH + glycerone phosphate <=> NADP(+) + sn-glycerol 3-phosphate(2-) | intracellular | 1.1.1.261, 1.1.1.94 | STU288_18695 or MetaCyc_GH9O_4370_MONOMER or MetaCyc_GH9O_4586_MONOMER | -
MNXR55514_i: sn-Glycerol-3-phosphate:(acceptor) 2-oxidoreductase | H(+) + sn-glycerol 3-phosphate(2-) + FAD <=> H(+) + FADH2 + glycerone phosphate | intracellular | 1.1.5.3, 1.1.99.5 | STU288_07795 or STU288_07800 or STU288_07805 or STU288_17820 | -
MNXR56093_i: Phosphatidylglycerophosphate phosphohydrolase | H2O + 3-(3-sn-phosphatidyl)-sn-glycerol 1-phosphate <=> sn-glycerol 3-phosphate(2-) + phosphate | intracellular | 3.1.3.27 | STU288_12280 or MetaCyc_GH9O_1538_MONOMER or MetaCyc_GH9O_3156_MONOMER | -
MNXR1099_i: CDP-diacylglycerol:sn-glycerol-3-phosphate 3-phosphatidyltransferase | H(+) + CMP + 3-(3-sn-phosphatidyl)-sn-glycerol 1-phosphate <=> a CDP-diacylglycerol + sn-glycerol 3-phosphate(2-) | intracellular | 2.7.8.5 | STU288_06115 or MetaCyc_GH9O_1209_MONOMER | -
MNXR6664_i: CDP-diacylglycerol phosphatidylhydrolase | H2O + a CDP-diacylglycerol <=> 2 H(+) + a 1,2-diacylglycerol-3-phosphate + CMP | intracellular | 3.6.1.26 | STU288_20470 or MetaCyc_GH9O_5027_MONOMER | -
MNXR1417_i: ATP:1,2-diacylglycerol 3-phosphotransferase | H(+) + a 1,2-diacylglycerol-3-phosphate + ADP <=> ATP + 1,2-diacyl-sn-glycerol | intracellular | 2.7.1.107 | STU288_21275 or MetaCyc_GH9O_5208_MONOMER | -
MNXR4097_i: 1,2-diacyl-sn-glycerol 3-phosphate phosphohydrolase | 1,2-diacyl-sn-glycerol + phosphate <=> a 1,2-diacylglycerol-3-phosphate + H2O | intracellular | 3.1.3.4, 3.1.3.81 | STU288_21275 | -
MNXR61271_i: CTP:1,2-diacyl-sn-glycerol 3-phosphotransferase | H(+) + a 1,2-diacylglycerol-3-phosphate + CDP <=> 1,2-diacyl-sn-glycerol + CTP(3-) | intracellular | 2.7.1.174 | STU288_21275 | -
MNXR59314_i: CDP-diacylglycerol:phosphatidylglycerol 3-phosphatidyltransferase | H(+) + CMP + a cardiolipin <=> a CDP-diacylglycerol + sn-glycerol 3-phosphate(2-) | intracellular | 2.7.8.-, 2.7.8.5 | STU288_05075 or STU288_10350 or MetaCyc_GH9O_1502_MONOMER | -
MNXR56282_i: R07390 | alditol + a cardiolipin <=> 2 sn-glycerol 3-phosphate(2-) | intracellular | 2.7.8.- | STU288_05075 or STU288_10350 or MetaCyc_GH9O_1502_MONOMER or MetaCyc_GH9O_2701_MONOMER | -
MNXR56304_i: Phsophatidyl-L-serine carboxy-lyase | H(+) + 3-sn-phosphatidyl-L-serine <=> CO(2) + sn-glycero-3-phosphoethanolamine zwitterion | intracellular | 4.1.1.65 | STU288_21835 or MetaCyc_GH9O_5470_MONOMER | -
MNXR59726_i: 2-Acyl-sn-glycero-3-phosphoethanolamine O-acyltransferase | 2-acyl-sn-glycero-3-phosphoethanolamine + acyl-[acyl-carrier protein] <=> sn-glycero-3-phosphoethanolamine zwitterion + holo-[acyl-carrier protein] | intracellular | 2.3.1.40 | STU288_15215 or MetaCyc_GH9O_3736_MONOMER | -